A KEGG organism pathway
Organism: Corynebacterium ulcerans 0102 (Prokaryotes > Bacteria > Actinomycetota > Corynebacterium) (part 4 of 5)
The steps and any description are KEGG's general ones. This genome's genes are matched to them by orthology.

[Further reactions]
- (2S)-Ethylmalonyl-CoA <=> (2R)-Ethylmalonyl-CoA (R09979, EC 5.1.99.1). Catalysed by methylmalonyl-CoA/ethylmalonyl-CoA epimerase: CULC0102_1012.
- 2-Oxoglutarate <=> L-Glutamate. L-Glutamate + NADP+ + H2O <=> 2-Oxoglutarate + Ammonia + NADPH + H+ (R00248, EC 1.4.1.4). Catalysed by glutamate dehydrogenase (NADP+): gdh (CULC0102_1577).
- D-Erythrose 4-phosphate + Glycerone phosphate <=> Sedoheptulose 1,7-bisphosphate. Sedoheptulose 1,7-bisphosphate <=> Glycerone phosphate + D-Erythrose 4-phosphate (R01829, EC 4.1.2.13). Catalysed by fructose-bisphosphate aldolase, class II: fba.
- 5'-Methylthioadenosine <=> S-Methyl-5-thio-D-ribose 1-phosphate. 5'-Methylthioadenosine + Orthophosphate <=> Adenine + S-Methyl-5-thio-D-ribose 1-phosphate (R01402, EC 2.4.2.28). Catalysed by purine-nucleoside/S-methyl-5'-thioadenosine phosphorylase / adenosine deaminase: CULC0102_1626.
- Cobalt-sirohydrochlorin <=> Cobalt-factor III. Cobalt-sirohydrochlorin + S-Adenosyl-L-methionine <=> Cobalt-factor III + S-Adenosyl-L-homocysteine (R05808, EC 2.1.1.151). Catalysed by precorrin-2 C20-methyltransferase / precorrin-3B C17-methyltransferase: cobI.
- Cobalt-precorrin 4 <=> Cobalt-precorrin 5A. Cobalt-precorrin 4 + S-Adenosyl-L-methionine <=> Cobalt-precorrin 5A + S-Adenosyl-L-homocysteine (R05810, EC 2.1.1.271). Catalysed by precorrin-4/cobalt-precorrin-4 C11-methyltransferase: cobM.
- Cobalt-precorrin 6 <=> Cobalt-dihydro-precorrin 6. Cobalt-precorrin 6 + NADH + H+ <=> Cobalt-dihydro-precorrin 6 + NAD+ (R05812, EC 1.3.1.106). Catalysed by precorrin-6A/cobalt-precorrin-6A reductase: cobK.
- Cobalt-dihydro-precorrin 6 <=> Cobalt-precorrin 7. Cobalt-dihydro-precorrin 6 + S-Adenosyl-L-methionine <=> Cobalt-precorrin 7 + S-Adenosyl-L-homocysteine + CO2 (R07774, EC 2.1.1.196). Catalysed by precorrin-6B C5,15-methyltransferase / cobalt-precorrin-6B C5,C15-methyltransferase: cobL.
- Cobalt-precorrin 7 <=> Cobalt-precorrin 8. Cobalt-precorrin 7 + S-Adenosyl-L-methionine <=> Cobalt-precorrin 8 + S-Adenosyl-L-homocysteine (R07775, EC 2.1.1.289). Catalysed by precorrin-6B C5,15-methyltransferase / cobalt-precorrin-6B C5,C15-methyltransferase: cobL.
- Cobalt-precorrin 8 <=> Cobyrinate (R05814, EC 5.4.99.60). Catalysed by precorrin-8X/cobalt-precorrin-8 methylmutase: cobH.
- Cobyrinate <=> Cob(II)yrinate a,c diamide. Cobyrinate + 2 L-Glutamine + 2 ATP + 2 H2O <=> Cob(II)yrinate a,c diamide + 2 L-Glutamate + 2 ADP + 2 Orthophosphate (R05815, EC 6.3.5.11). Catalysed by cobyrinic acid a,c-diamide synthase: cobB.
- Geranylgeranyl diphosphate <=> Prephytoene diphosphate. 2 Geranylgeranyl diphosphate <=> Diphosphate + Prephytoene diphosphate (R02065, EC 2.5.1.32). Catalysed by 15-cis-phytoene synthase: crtB (CULC0102_2321).
- Prephytoene diphosphate <=> 15-cis-Phytoene. Prephytoene diphosphate <=> Diphosphate + 15-cis-Phytoene (R04218, EC 2.5.1.32). Catalysed by 15-cis-phytoene synthase: crtB.
- Dolichyl phosphate D-mannose + [Protein]-L-serine <=> (Man)1 (Ser/Thr)1. Dolichyl phosphate D-mannose + [Protein]-L-serine <=> Dolichyl phosphate + G13027 (R07620, EC 2.4.1.109). Catalysed by dolichyl-phosphate-mannose-protein mannosyltransferase: CULC0102_0828.
- 5-Aminopentanoate <=> 5-Oxopentanoate. 5-Aminopentanoate + 2-Oxoglutarate <=> 5-Oxopentanoate + L-Glutamate (R02274, EC 2.6.1.48). Catalysed by 4-aminobutyrate aminotransferase / (S)-3-amino-2-methylpropionate transaminase / 5-aminovalerate transaminase: gapT.
- 5-Oxopentanoate <=> Glutarate. 5-Oxopentanoate + NAD+ + H2O <=> Glutarate + NADH + H+ (R02401, EC 1.2.1.20). Catalysed by succinate-semialdehyde dehydrogenase / glutarate-semialdehyde dehydrogenase: CULC0102_0793, CULC0102_2154, CULC0102_2306, CULC0102_2309.
- D-Glycerate <=> 2-Phospho-D-glycerate. D-Glycerate + ATP <=> 2-Phospho-D-glycerate + ADP (R08572, EC 2.7.1.165). Catalysed by glycerate 2-kinase: CULC0102_1578.
- 2-Phosphoglycolate <=> Glycolate. 2-Phosphoglycolate + H2O <=> Glycolate + Orthophosphate (R01334, EC 3.1.3.18). Catalysed by phosphoglycolate phosphatase: CULC0102_1713.
- 2-Methoxy-6-all-trans-polyprenyl-1,4-benzoquinol <=> 5-Methoxy-2-methyl-3-(all-trans-polyprenyl)benzene-1,4-diol. S-Adenosyl-L-methionine + 2-Methoxy-6-all-trans-polyprenyl-1,4-benzoquinol <=> S-Adenosyl-L-homocysteine + 5-Methoxy-2-methyl-3-(all-trans-polyprenyl)benzene-1,4-diol (R09737, EC 2.1.1.201). Catalysed by demethylmenaquinone methyltransferase / 2-methoxy-6-polyprenyl-1,4-benzoquinol methylase: ubiE.
- UDP-glucose <=> UDP-glucuronate. UDP-glucose + H2O + 2 NAD+ <=> UDP-glucuronate + 2 NADH + 2 H+ (R00286, EC 1.1.1.22). Catalysed by UDPglucose 6-dehydrogenase: udgA (CULC0102_2152).
- Nicotinate D-ribonucleotide <=> Deamino-NAD+. ATP + Nicotinate D-ribonucleotide <=> Diphosphate + Deamino-NAD+ (R03005, EC 2.7.7.18). Catalysed by nicotinate-nucleotide adenylyltransferase: nadD (CULC0102_1794).
- Deamino-NAD+ <=> NAD+. ATP + Deamino-NAD+ + Ammonia <=> AMP + Diphosphate + NAD+ (R00189, EC 6.3.1.5). Catalysed by NAD+ synthase: nadE (CULC0102_1894).
- (Z)-But-2-ene-1,2,3-tricarboxylate <=> (2S,3R)-3-Hydroxybutane-1,2,3-tricarboxylate. (2S,3R)-3-Hydroxybutane-1,2,3-tricarboxylate <=> (Z)-But-2-ene-1,2,3-tricarboxylate + H2O (R04425, EC 4.2.1.99). Catalysed by aconitate hydratase A / 2-methylisocitrate dehydratase: acn.
- L-Leucine <=> 4-Methyl-2-oxopentanoate. L-Leucine + 2-Oxoglutarate <=> 4-Methyl-2-oxopentanoate + L-Glutamate (R01090, EC 2.6.1.42). Catalysed by branched-chain amino acid aminotransferase: ilvE.
- Pyruvate <=> L-Alanine. L-Alanine + 2-Oxoglutarate <=> Pyruvate + L-Glutamate (R00258, EC 2.6.1.2). Catalysed by alanine-synthesizing transaminase: aspC (CULC0102_2146).
- Indoleglycerol phosphate <=> Indole. Indoleglycerol phosphate <=> Indole + D-Glyceraldehyde 3-phosphate (R02340, EC 4.2.1.20). Catalysed by tryptophan synthase alpha chain: trpA; tryptophan synthase beta chain: trpB.
- 5,10-Methylenetetrahydrofolate <=> 5-Methyltetrahydrofolate. 5-Methyltetrahydrofolate + NAD+ <=> 5,10-Methylenetetrahydrofolate + NADH + H+ (R07168, EC 1.5.1.54). Catalysed by methylenetetrahydrofolate reductase (NADH): metF (CULC0102_1643).
- 2-Oxo-3-hydroxy-4-phosphobutanoate <=> O-Phospho-4-hydroxy-L-threonine. O-Phospho-4-hydroxy-L-threonine + 2-Oxoglutarate <=> 2-Oxo-3-hydroxy-4-phosphobutanoate + L-Glutamate (R05085, EC 2.6.1.52). Catalysed by phosphoserine aminotransferase: serC.
- Thiamin monophosphate <=> Thiamine. Thiamin monophosphate + H2O <=> Thiamine + Orthophosphate (R02135, EC 3.1.3.100). Catalysed by ribosome biogenesis GTPase / thiamine phosphate phosphatase: CULC0102_0687.
- L-Threonine <=> 2-Oxobutanoate. L-Threonine <=> 2-Oxobutanoate + Ammonia (R00996, EC 4.3.1.19). Catalysed by threonine dehydratase: ilvA (CULC0102_1610).
- Pimelate <=> Pimeloyl-CoA. ATP + Pimelate + CoA <=> AMP + Diphosphate + Pimeloyl-CoA (R03209, EC 6.2.1.14). Catalysed by 6-carboxyhexanoate--CoA ligase: bioW (CULC0102_1406).
- Ammonia <=> L-Glutamine. ATP + L-Glutamate + Ammonia <=> ADP + Orthophosphate + L-Glutamine (R00253, EC 6.3.1.2). Catalysed by glutamine synthetase: glnA (CULC0102_1687), CULC0102_1703.
- (2R)-3-Sulfolactate <=> 3-Sulfopyruvate. (2R)-3-Sulfolactate + NAD+ <=> 3-Sulfopyruvate + NADH + H+ (R07136, EC 1.1.1.37). Catalysed by malate dehydrogenase: mdh.
- Ascorbate <=> L-Ascorbate 6-phosphate. Protein N(pi)-phospho-L-histidine + Ascorbate <=> Protein histidine + L-Ascorbate 6-phosphate (R07671, EC 2.7.1.194). Catalysed by ascorbate PTS system EIIA or EIIAB component: CULC0102_0125; ascorbate PTS system EIIC component: CULC0102_0126.
- Adenylated molybdopterin <=> Molybdoenzyme molybdenum cofactor. Adenylated molybdopterin + Molybdate <=> Molybdoenzyme molybdenum cofactor + AMP + H2O (R09735, EC 2.10.1.1). Catalysed by molybdopterin molybdotransferase: moeA (CULC0102_0823).
- L-Serine <=> Pyruvate. L-Serine <=> Pyruvate + Ammonia (R00220, EC 4.3.1.17, 4.3.1.19). Catalysed by L-serine dehydratase: sdaA1 (CULC0102_0459), sdaA2 (CULC0102_1387); threonine dehydratase: ilvA.
- 8-Amino-7-(carboxyamino)nonanoate <=> Dethiobiotin. 8-Amino-7-(carboxyamino)nonanoate + ATP <=> Dethiobiotin + ADP + Orthophosphate (R12934, EC 6.3.3.3). Catalysed by dethiobiotin synthetase: bioD1, bioD2.
- L-Glutamate + L-Cysteine <=> gamma-L-Glutamyl-L-cysteine. ATP + L-Glutamate + L-Cysteine <=> ADP + Orthophosphate + gamma-L-Glutamyl-L-cysteine (R00894, EC 6.3.2.2). Catalysed by glutamate---cysteine ligase / carboxylate-amine ligase: CULC0102_2042.
- 1D-myo-Inositol 3-phosphate <=> myo-Inositol. 1D-myo-Inositol 3-phosphate + H2O <=> myo-Inositol + Orthophosphate (R01187, EC 3.1.3.25). Catalysed by myo-inositol-1(or 4)-monophosphatase: CULC0102_1432, impA (CULC0102_1590).
- 1-Acyl-sn-glycerol 3-phosphate <=> Phosphatidate. Phosphatidate + CoA <=> 1-Acyl-sn-glycerol 3-phosphate + Acyl-CoA (R02241, EC 2.3.1.51). Catalysed by 1-acyl-sn-glycerol-3-phosphate acyltransferase: plsC (CULC0102_1652).
- 1,2-Diacyl-sn-glycerol <=> Triacylglycerol. Triacylglycerol + CoA <=> 1,2-Diacyl-sn-glycerol + Acyl-CoA (R02251, EC 2.3.1.20). Catalysed by diacylglycerol O-acyltransferase / trehalose O-mycolyltransferase / mycolyltransferase Ag85: cmtB.
- (S)-1-Pyrroline-5-carboxylate <=> L-Proline. L-Proline + NAD+ <=> (S)-1-Pyrroline-5-carboxylate + NADH + H+ (R01248, EC 1.5.1.2). Catalysed by pyrroline-5-carboxylate reductase: proC.
- Phosphatidate <=> CDP-diacylglycerol. CTP + Phosphatidate <=> Diphosphate + CDP-diacylglycerol (R01799, EC 2.7.7.41). Catalysed by phosphatidate cytidylyltransferase: cdsA (CULC0102_1534).
- Fe-coproporphyrin III <=> Heme. Fe-coproporphyrin III + 2 S-Adenosyl-L-methionine <=> Heme + 2 CO2 + 2 5'-Deoxyadenosine + 2 L-Methionine (R12002, EC 1.3.98.6). Catalysed by AdoMet-dependent heme synthase: pqqE (CULC0102_1111).
- L-Arogenate <=> L-Phenylalanine. L-Arogenate <=> L-Phenylalanine + H2O + CO2 (R00691, EC 4.2.1.51). Catalysed by prephenate dehydratase: pheA.
- Nitrite <=> Ammonia. Ammonia + 2 H2O + 6 Ferricytochrome c <=> Nitrite + 6 Ferrocytochrome c + 6 H+ (R05712, EC 1.7.2.2). Catalysed by nitrite reductase (cytochrome c-552): CULC0102_2073.
- UDP-alpha-D-galactose <=> UDP-alpha-D-galactofuranose (R00505, EC 5.4.99.9). Catalysed by UDP-galactopyranose mutase: glf (CULC0102_2194).
- Hexadecanoic acid <=> Palmitoyl-CoA. ATP + Hexadecanoic acid + CoA <=> AMP + Palmitoyl-CoA + Diphosphate (R01280, EC 6.2.1.3). Catalysed by long-chain-fatty-acid---CoA ligase: CULC0102_0349, CULC0102_1752.
- D-Ribose 5-phosphate <=> 5-Phospho-alpha-D-ribose 1-diphosphate. ATP + D-Ribose 5-phosphate <=> AMP + 5-Phospho-alpha-D-ribose 1-diphosphate (R01049, EC 2.7.6.1). Catalysed by ribose-phosphate pyrophosphokinase: prsA (CULC0102_0859).
- D-Ribose 5-phosphate + D-Glyceraldehyde 3-phosphate + L-Glutamine <=> Pyridoxal phosphate. D-Ribose 5-phosphate + D-Glyceraldehyde 3-phosphate + L-Glutamine <=> Pyridoxal phosphate + L-Glutamate + 3 H2O + Orthophosphate (R10089, EC 4.3.3.6). Catalysed by pyridoxal 5'-phosphate synthase pdxS subunit: pdxS (CULC0102_0217); pyridoxal 5'-phosphate synthase pdxT subunit: pdxT (CULC0102_0218).
- 2-Oxoadipate <=> Glutaryl-CoA. 2-Oxoadipate + CoA + NAD+ <=> Glutaryl-CoA + CO2 + NADH + H+ (R01933, EC 1.2.1.-). Catalysed by dihydrolipoyl dehydrogenase: lpd.
- Malonyl-[acyl-carrier protein] + Hexadecanoyl-[acp] <=> 3-Oxostearoyl-[acp]. Hexadecanoyl-[acp] + Malonyl-[acyl-carrier protein] <=> 3-Oxostearoyl-[acp] + Acyl-carrier protein + CO2 (R07762, EC 2.3.1.-). Catalysed by fatty acid synthase, bacteria type: fas.
- 3-Oxostearoyl-[acp] <=> (3R)-3-Hydroxyoctadecanoyl-[acyl-carrier protein]. 3-Oxostearoyl-[acp] + NADPH + H+ <=> (3R)-3-Hydroxyoctadecanoyl-[acyl-carrier protein] + NADP+ (R07763, EC 2.3.1.-). Catalysed by fatty acid synthase, bacteria type: fas.
- (3R)-3-Hydroxyoctadecanoyl-[acyl-carrier protein] <=> (2E)-Octadecenoyl-[acp]. (3R)-3-Hydroxyoctadecanoyl-[acyl-carrier protein] <=> (2E)-Octadecenoyl-[acp] + H2O (R07764, EC 2.3.1.-). Catalysed by fatty acid synthase, bacteria type: fas.
- (2E)-Octadecenoyl-[acp] <=> Octadecanoyl-[acyl-carrier protein]. (2E)-Octadecenoyl-[acp] + NADH + H+ <=> Octadecanoyl-[acyl-carrier protein] + NAD+ (R07765, EC 2.3.1.-). Catalysed by fatty acid synthase, bacteria type: fas.
- Retinol <=> Retinal. Retinol + NAD+ <=> Retinal + NADH + H+ (R02124, EC 1.1.1.1). Catalysed by alcohol dehydrogenase, propanol-preferring: adhA (CULC0102_2114).
- CoA <=> Acyl-carrier protein. CoA + Apo-[acyl-carrier protein] <=> Adenosine 3',5'-bisphosphate + Acyl-carrier protein (R01625, EC 2.7.8.7). Catalysed by holo-[acyl-carrier protein] synthase: acpS (CULC0102_1859).
- Hexadecanoyl-[acp] <=> Palmitoyl-CoA. Hexadecanoyl-[acp] + CoA <=> Palmitoyl-CoA + Acyl-carrier protein (R10700, EC 2.3.1.-). Catalysed by fatty acid synthase, bacteria type: fas.
- Acetyl-CoA <=> Malonyl-CoA. Malonyl-CoA + Pyruvate <=> Acetyl-CoA + Oxaloacetate (R00353, EC 2.1.3.1). Catalysed by methylmalonyl-CoA carboxyltransferase 5S subunit: oadA (CULC0102_0722); methylmalonyl-CoA carboxyltransferase 12S subunit: mmdA (CULC0102_0723), CULC0102_0724; methylmalonyl-CoA carboxyltransferase 1.3S subunit: CULC0102_0725.
- 3-Oxopropanoate <=> beta-Alanine. beta-Alanine + 2-Oxoglutarate <=> 3-Oxopropanoate + L-Glutamate (R00908, EC 2.6.1.19). Catalysed by 4-aminobutyrate aminotransferase / (S)-3-amino-2-methylpropionate transaminase / 5-aminovalerate transaminase: gapT.
- Propanoyl-CoA <=> Propanoyl phosphate. Propanoyl-CoA + Orthophosphate <=> Propanoyl phosphate + CoA (R00921, EC 2.3.1.8). Catalysed by phosphate acetyltransferase: pta.
- Propanoyl-CoA <=> (S)-Methylmalonyl-CoA. (S)-Methylmalonyl-CoA + Pyruvate <=> Propanoyl-CoA + Oxaloacetate (R00930, EC 2.1.3.1). Catalysed by methylmalonyl-CoA carboxyltransferase 5S subunit: oadA.
- Fumarate <=> L-Aspartate. L-Aspartate <=> Fumarate + Ammonia (R00490, EC 4.3.1.1). Catalysed by aspartate ammonia-lyase: aspA (CULC0102_1225).
- L-Glutamate <=> L-Glutamine. L-Glutamine + H2O <=> L-Glutamate + Ammonia (R00256, EC 3.5.1.2, 6.3.5.5). Catalysed by carbamoyl-phosphate synthase large subunit: carB; carbamoyl-phosphate synthase small subunit: carA; phosphoribosylformylglycinamidine synthase subunit PurQ / glutaminase: purQ.
- L-Glutamate <=> D-Glutamate (R00260, EC 5.1.1.3). Catalysed by glutamate racemase: murI (CULC0102_1873).
- Pyridoxine <=> Pyridoxine phosphate. ATP + Pyridoxine <=> ADP + Pyridoxine phosphate (R01909, EC 2.7.1.35). Catalysed by pyridoxine kinase: pdxY (CULC0102_1743).
- Acetaldehyde <=> Acetate. Acetaldehyde + NADP+ + H2O <=> Acetate + NADPH + H+ (R00711, EC 1.2.1.-). Catalysed by aldehyde dehydrogenase: aldA (CULC0102_2115).
- Acetyl phosphate <=> Acetate. Acetyl phosphate + H2O <=> Acetate + Orthophosphate (R00317, EC 3.6.1.7). Catalysed by acylphosphatase: acyP (CULC0102_1569).
- Pyruvate <=> Acetyl-CoA. Pyruvate + CoA + NAD+ <=> Acetyl-CoA + CO2 + NADH + H+ (R00209, EC 1.2.1.104). Catalysed by pyruvate dehydrogenase E1 component: aceE (CULC0102_1718); dihydrolipoyl dehydrogenase: lpd; pyruvate dehydrogenase E2 component (dihydrolipoyllysine-residue acetyltransferase): sucB (CULC0102_1673).
- Pyruvate <=> Acetyl-CoA. Acetyl-CoA + Formate <=> CoA + Pyruvate (R00212, EC 2.3.1.54). Catalysed by formate C-acetyltransferase: pflB1 (CULC0102_0345).
- Pyruvate <=> (S)-Lactate. (S)-Lactate + NAD+ <=> Pyruvate + NADH + H+ (R00703, EC 1.1.1.27). Catalysed by L-lactate dehydrogenase: CULC0102_0393, CULC0102_2218.
- D-Alanine <=> D-Alanyl-D-alanine. ATP + 2 D-Alanine <=> ADP + Orthophosphate + D-Alanyl-D-alanine (R01150, EC 6.3.2.4). Catalysed by D-alanine-D-alanine ligase: ddlA (CULC0102_1089).
- Pyruvate <=> Mercaptopyruvate. Mercaptopyruvate + Thioredoxin <=> Hydrogen sulfide + Pyruvate + Thioredoxin disulfide (R03105, EC 2.8.1.2). Catalysed by thiosulfate/3-mercaptopyruvate sulfurtransferase: sseA1 (CULC0102_0056), sseA2 (CULC0102_0636), sseB (CULC0102_2089).
- Pyruvate <=> Acetate. Pyruvate + Ubiquinone + H2O <=> Acetate + Ubiquinol + CO2 (R03145, EC 1.2.5.1). Catalysed by pyruvate dehydrogenase (quinone): poxB (CULC0102_1965).
- L-Cysteine + [Enzyme]-cysteine <=> [Enzyme]-S-sulfanylcysteine. [Enzyme]-cysteine + L-Cysteine <=> [Enzyme]-S-sulfanylcysteine + L-Alanine (R07460, EC 2.8.1.7). Catalysed by cysteine desulfurase: CULC0102_1023.
- Phosphoenolpyruvate <=> Pyruvate. Nucleoside triphosphate + Pyruvate <=> NDP + Phosphoenolpyruvate (R02320, EC 2.7.1.40). Catalysed by pyruvate kinase: pyk.
- 2-Oxoglutarate <=> Succinyl-CoA. 2-Oxoglutarate + CoA + NAD+ <=> Succinyl-CoA + CO2 + NADH + H+ (R08549, EC 1.2.1.105). Catalysed by dihydrolipoyl dehydrogenase: lpd; multifunctional 2-oxoglutarate metabolism enzyme: CULC0102_0955.
- D-Glutamate <=> D-Glutamine. D-Glutamine + H2O <=> D-Glutamate + Ammonia (R01579, EC 3.5.1.2). Catalysed by phosphoribosylformylglycinamidine synthase subunit PurQ / glutaminase: purQ.
- (S)-3-Hydroxyisobutyrate <=> (S)-Methylmalonate semialdehyde. (S)-3-Hydroxyisobutyrate + NAD+ <=> (S)-Methylmalonate semialdehyde + NADH + H+ (R05066, EC 1.1.1.31). Catalysed by 3-hydroxyisobutyrate dehydrogenase: CULC0102_0237, CULC0102_0372.
- (S)-Methylmalonate semialdehyde <=> L-3-Aminoisobutanoate. L-3-Aminoisobutanoate + 2-Oxoglutarate <=> (S)-Methylmalonate semialdehyde + L-Glutamate (R04188, EC 2.6.1.22). Catalysed by 4-aminobutyrate aminotransferase / (S)-3-amino-2-methylpropionate transaminase / 5-aminovalerate transaminase: gapT.
- 3-Fumarylpyruvate <=> Fumarate + Pyruvate. 3-Fumarylpyruvate + H2O <=> Fumarate + Pyruvate (R01085, EC 3.7.1.5). Catalysed by acylpyruvate hydrolase: CULC0102_0240.
- D-Fructose 6-phosphate <=> D-Fructose 1,6-bisphosphate. Diphosphate + D-Fructose 6-phosphate <=> Orthophosphate + D-Fructose 1,6-bisphosphate (R00764, EC 2.7.1.90). Catalysed by ATP-dependent phosphofructokinase / diphosphate-dependent phosphofructokinase: pfkA.
- GTP <=> Guanosine 3'-diphosphate 5'-triphosphate. ATP + GTP <=> AMP + Guanosine 3'-diphosphate 5'-triphosphate (R00429, EC 2.7.6.5). Catalysed by GTP diphosphokinase / guanosine-3',5'-bis(diphosphate) 3'-diphosphatase: rel (CULC0102_1393).
- Guanosine 3'-diphosphate 5'-triphosphate <=> Guanosine 3',5'-bis(diphosphate). Guanosine 3'-diphosphate 5'-triphosphate + H2O <=> Guanosine 3',5'-bis(diphosphate) + Orthophosphate (R03409, EC 3.6.1.11, 3.6.1.40). Catalysed by exopolyphosphatase / guanosine-5'-triphosphate,3'-diphosphate pyrophosphatase: CULC0102_0355, CULC0102_0871.
- Guanosine 3',5'-bis(diphosphate) <=> GDP. Guanosine 3',5'-bis(diphosphate) + H2O <=> GDP + Diphosphate (R00336, EC 3.1.7.2). Catalysed by GTP diphosphokinase / guanosine-3',5'-bis(diphosphate) 3'-diphosphatase: rel.
- GDP <=> GTP. GTP + Pyruvate <=> GDP + Phosphoenolpyruvate (R00430, EC 2.7.1.40). Catalysed by pyruvate kinase: pyk.
- GTP <=> 3',5'-Cyclic GMP. GTP <=> 3',5'-Cyclic GMP + Diphosphate (R00434, EC 4.6.1.1). Catalysed by adenylate cyclase: cya (CULC0102_0320).
- Guanine <=> GMP. GMP + Diphosphate <=> Guanine + 5-Phospho-alpha-D-ribose 1-diphosphate (R01229, EC 2.4.2.8). Catalysed by hypoxanthine phosphoribosyltransferase: hpt (CULC0102_2015).
- Xanthine <=> Xanthosine 5'-phosphate. Xanthosine 5'-phosphate + Diphosphate <=> Xanthine + 5-Phospho-alpha-D-ribose 1-diphosphate (R02142, EC 2.4.2.8). Catalysed by hypoxanthine phosphoribosyltransferase: hpt.
- Xanthosine 5'-phosphate <=> Xanthosine. Xanthosine 5'-phosphate + H2O <=> Xanthosine + Orthophosphate (R02719, EC 3.1.3.5). Catalysed by 5'-nucleotidase: nagD.
- Xanthosine <=> Xanthine. Xanthosine + Orthophosphate <=> Xanthine + alpha-D-Ribose 1-phosphate (R02297, EC 2.4.2.1). Catalysed by purine-nucleoside phosphorylase: deoD.
- dGTP <=> dGMP. dGTP + H2O <=> dGMP + Diphosphate (R01855, EC 3.6.1.-). Catalysed by XTP/dITP diphosphohydrolase: CULC0102_1870.
- dGTP <=> Deoxyguanosine. dGTP + H2O <=> Deoxyguanosine + Triphosphate (R01856, EC 3.1.5.1). Catalysed by dGTPase: CULC0102_1731.
- Deoxyguanosine <=> dGMP. dGMP + H2O <=> Deoxyguanosine + Orthophosphate (R01968, EC 3.1.3.5). Catalysed by 5'-nucleotidase: nagD.
- Deoxyguanosine <=> Guanine. Deoxyguanosine + Orthophosphate <=> Guanine + 2-Deoxy-D-ribose 1-phosphate (R01969, EC 2.4.2.1). Catalysed by purine-nucleoside phosphorylase: deoD.
- GTP <=> dGTP. GTP + Formate <=> dGTP + CO2 + H2O (R11633, EC 1.1.98.6). Catalysed by ribonucleoside-triphosphate reductase (formate): nrdD (CULC0102_0426).
- Dihydrofolate <=> Folate. Dihydrofolate + NAD+ <=> Folate + NADH + H+ (R02235, EC 1.5.1.3). Catalysed by dihydrofolate reductase: folA.
- Folate <=> Tetrahydrofolate. Tetrahydrofolate + 2 NAD+ <=> Folate + 2 NADH + 2 H+ (R00937, EC 1.5.1.3). Catalysed by dihydrofolate reductase: folA.
- Folinic acid <=> 5,10-Methenyltetrahydrofolate. ATP + Folinic acid + H+ <=> ADP + Orthophosphate + 5,10-Methenyltetrahydrofolate (R02301, EC 6.3.3.2). Catalysed by 5-formyltetrahydrofolate cyclo-ligase: CULC0102_0821.
- Tetrahydrofolate <=> 10-Formyltetrahydrofolate. L-Methionyl-tRNA + 10-Formyltetrahydrofolate <=> Tetrahydrofolate + N-Formylmethionyl-tRNA (R03940, EC 2.1.2.9). Catalysed by methionyl-tRNA formyltransferase: fmt (CULC0102_1349).
- Tetrahydrofolate <=> 5,10-Methenyltetrahydrofolate. 5'-Phosphoribosylglycinamide + 5,10-Methenyltetrahydrofolate + H2O <=> 5'-Phosphoribosyl-N-formylglycinamide + Tetrahydrofolate (R04326, EC 2.1.2.2). Catalysed by phosphoribosylglycinamide formyltransferase 1: purN.
- Folate <=> Tetrahydrofolate. Tetrahydrofolate + 2 NADP+ <=> Folate + 2 NADPH + 2 H+ (R00940, EC 1.5.1.3). Catalysed by dihydrofolate reductase: folA.
- Dihydrofolate <=> Folate. Dihydrofolate + NADP+ <=> Folate + NADPH + H+ (R02236, EC 1.5.1.3). Catalysed by dihydrofolate reductase: folA.
- L-Methionine <=> Methanethiol. O-Acetyl-L-homoserine + Methanethiol <=> L-Methionine + Acetate (R00651, EC 2.5.1.49). Catalysed by O-acetylhomoserine (thiol)-lyase: metC (CULC0102_0612).
- Thiosulfate <=> Sulfite. Thiosulfate + Cyanide ion <=> Sulfite + Thiocyanate (R01931, EC 2.8.1.1). Catalysed by thiosulfate/3-mercaptopyruvate sulfurtransferase: sseA1, sseA2, sseB.
- Adenylyl sulfate <=> P1,P4-Bis(5'-adenosyl)tetraphosphate. Adenylyl sulfate + ATP <=> Sulfate + P1,P4-Bis(5'-adenosyl)tetraphosphate (R01618, EC 2.7.7.53). Catalysed by ATP adenylyltransferase: CULC0102_1412.
- AMP <=> Adenine. AMP + H2O <=> Adenine + D-Ribose 5-phosphate (R00182, EC 3.2.2.4). Catalysed by AMP nucleosidase: amn (CULC0102_0086).
- Adenosine <=> Adenine. Adenosine + Orthophosphate <=> Adenine + alpha-D-Ribose 1-phosphate (R01561, EC 2.4.2.1). Catalysed by purine-nucleoside phosphorylase: deoD; purine-nucleoside/S-methyl-5'-thioadenosine phosphorylase / adenosine deaminase: CULC0102_1626.
- AMP <=> Adenine. AMP + Diphosphate <=> Adenine + 5-Phospho-alpha-D-ribose 1-diphosphate (R00190, EC 2.4.2.7). Catalysed by adenine phosphoribosyltransferase: apt (CULC0102_1394).
- P1,P4-Bis(5'-adenosyl)tetraphosphate <=> ADP. ADP + ATP <=> Orthophosphate + P1,P4-Bis(5'-adenosyl)tetraphosphate (R00126, EC 2.7.7.53). Catalysed by ATP adenylyltransferase: CULC0102_1412.
- ATP <=> 3',5'-Cyclic AMP. ATP <=> 3',5'-Cyclic AMP + Diphosphate (R00089, EC 4.6.1.1). Catalysed by adenylate cyclase: cya.
- dATP <=> dADP. dATP + Pyruvate <=> dADP + Phosphoenolpyruvate (R01138, EC 2.7.1.40). Catalysed by pyruvate kinase: pyk.
- dADP <=> dAMP. ATP + dAMP <=> ADP + dADP (R01547, EC 2.7.4.3). Catalysed by adenylate kinase: adk.
- dAMP <=> Deoxyadenosine. dAMP + H2O <=> Deoxyadenosine + Orthophosphate (R02088, EC 3.1.3.5). Catalysed by 5'-nucleotidase: nagD.
- Deoxyadenosine <=> Deoxyinosine. Deoxyadenosine + H2O <=> Deoxyinosine + Ammonia (R02556, EC 3.5.4.4). Catalysed by adenosine deaminase: CULC0102_0622.
- Deoxyadenosine <=> Adenine. Deoxyadenosine + Orthophosphate <=> Adenine + 2-Deoxy-D-ribose 1-phosphate (R02557, EC 2.4.2.1). Catalysed by purine-nucleoside phosphorylase: deoD.
- ATP <=> dATP. ATP + Formate <=> dATP + CO2 + H2O (R11634, EC 1.1.98.6). Catalysed by ribonucleoside-triphosphate reductase (formate): nrdD.
- Methanesulfonic acid <=> Sulfite. Methanesulfonic acid + Reduced FMN + Oxygen <=> FMN + Sulfite + H2O + Formaldehyde (R10206, EC 1.14.14.34, 1.14.14.5). Catalysed by FMN reductase: CULC0102_1386, CULC0102_1463.
- Cob(I)yrinate a,c diamide <=> Adenosyl cobyrinate a,c diamide. Cob(I)yrinate a,c diamide + ATP <=> Adenosyl cobyrinate a,c diamide + Triphosphate (R05220, EC 2.5.1.17). Catalysed by cob(I)alamin adenosyltransferase: CULC0102_1913; cob(I)alamin adenosyltransferase: cobO.
- 1-(5'-Phosphoribosyl)-5-amino-4-imidazolecarboxamide <=> 5-Amino-4-imidazolecarboxyamide. 1-(5'-Phosphoribosyl)-5-amino-4-imidazolecarboxamide + Diphosphate <=> 5-Amino-4-imidazolecarboxyamide + 5-Phospho-alpha-D-ribose 1-diphosphate (R04378, EC 2.4.2.7). Catalysed by adenine phosphoribosyltransferase: apt.
- Inosine <=> Hypoxanthine. Inosine + H2O <=> Hypoxanthine + D-Ribose (R01770, EC 3.2.2.2). Catalysed by inosine/uridine nucleosidase: iunH1 (CULC0102_1992).
- Hypoxanthine <=> Deoxyinosine. Deoxyinosine + Orthophosphate <=> Hypoxanthine + 2-Deoxy-D-ribose 1-phosphate (R02748, EC 2.4.2.1). Catalysed by purine-nucleoside phosphorylase: deoD.
- IMP <=> Hypoxanthine. IMP + Diphosphate <=> Hypoxanthine + 5-Phospho-alpha-D-ribose 1-diphosphate (R01132, EC 2.4.2.8). Catalysed by hypoxanthine phosphoribosyltransferase: hpt.
- IMP <=> GMP. IMP + Ammonia + NADP+ <=> GMP + NADPH + H+ (R01134, EC 1.7.1.7). Catalysed by GMP reductase: CULC0102_1692.
- Dimethylallyl diphosphate <=> tRNA containing 6-isopentenyladenosine. Dimethylallyl diphosphate + tRNA adenine <=> Diphosphate + tRNA containing 6-isopentenyladenosine (R01122, EC 2.5.1.75). Catalysed by tRNA dimethylallyltransferase: miaA (CULC0102_1470).
- 3-Methyl-2-oxobutanoic acid <=> L-Valine. L-Valine + Pyruvate <=> 3-Methyl-2-oxobutanoic acid + L-Alanine (R01215, EC 2.6.1.66). Catalysed by alanine-synthesizing transaminase: aspC.
- 2-Oxobutanoate <=> Propanoyl-CoA. 2-Oxobutanoate + CoA <=> Propanoyl-CoA + Formate (R06987, EC 2.3.1.54). Catalysed by formate C-acetyltransferase: pflB1.
- D-Fructose 1-phosphate <=> Glycerone phosphate. D-Fructose 1-phosphate <=> Glycerone phosphate + D-Glyceraldehyde (R02568, EC 4.1.2.13). Catalysed by fructose-bisphosphate aldolase, class II: fba.
- D-Fructose 1-phosphate <=> D-Fructose 1,6-bisphosphate. ATP + D-Fructose 1-phosphate <=> ADP + D-Fructose 1,6-bisphosphate (R13203, EC 2.7.1.56). Catalysed by 1-phosphofructokinase: fruK (CULC0102_1459).
- D-Mannose <=> D-Mannose 6-phosphate. Protein N(pi)-phospho-L-histidine + D-Mannose <=> Protein histidine + D-Mannose 6-phosphate (R02630, EC 2.7.1.191). Catalysed by mannose PTS system EIIBCA component: CULC0102_1557.
- D-Fructose <=> D-Fructose 1-phosphate. Protein N(pi)-phospho-L-histidine + D-Fructose <=> Protein histidine + D-Fructose 1-phosphate (R03232, EC 2.7.1.202). Catalysed by fructose PTS system EIIBC or EIIC component: ptsF (CULC0102_1460).
- alpha-D-Glucose <=> beta-D-Glucose (R01602, EC 5.1.3.3). Catalysed by aldose 1-epimerase: CULC0102_0964.
- beta-D-Glucose <=> beta-D-Glucose 6-phosphate. ATP + beta-D-Glucose <=> ADP + beta-D-Glucose 6-phosphate (R01600, EC 2.7.1.2). Catalysed by glucokinase: glk, nagK.
- beta-D-Glucose <=> beta-D-Glucose 6-phosphate. Polyphosphate + beta-D-Glucose <=> Polyphosphate + beta-D-Glucose 6-phosphate (R02187, EC 2.7.1.63). Catalysed by polyphosphate glucokinase: ppgK.
- alpha-D-Glucose 6-phosphate <=> alpha-D-Glucose. Protein N(pi)-phospho-L-histidine + D-Glucose <=> Protein histidine + alpha-D-Glucose 6-phosphate (R02738, EC 2.7.1.199). Catalysed by sugar PTS system EIIA component: CULC0102_0168.
- CTP <=> CMP. CTP + H2O <=> CMP + Diphosphate (R00515, EC 3.6.1.-). Catalysed by nucleoside triphosphate pyrophosphatase: CULC0102_0640.
- CMP <=> Cytidine. CMP + H2O <=> Cytidine + Orthophosphate (R00511, EC 3.1.3.5). Catalysed by 5'-nucleotidase: nagD.
- Cytidine <=> Uridine. Cytidine + H2O <=> Uridine + Ammonia (R01878, EC 3.5.4.5). Catalysed by cytidine deaminase: cdd (CULC0102_2216).
- Uridine <=> Uracil. Uridine + H2O <=> Uracil + D-Ribose (R01080, EC 3.2.2.3). Catalysed by inosine/uridine nucleosidase: iunH1.
- CDP <=> CMP. ATP + CMP <=> ADP + CDP (R00512, EC 2.7.4.25). Catalysed by CMP/dCMP kinase: cmk (CULC0102_1155).
- dCTP <=> dUTP. dCTP + H2O <=> dUTP + Ammonia (R02325, EC 3.5.4.13). Catalysed by dCTP deaminase: dcd (CULC0102_2153).
- dUDP <=> dUMP. ATP + dUMP <=> ADP + dUDP (R02098, EC 2.7.4.9). Catalysed by dTMP kinase: tmk.
- dUTP <=> UTP. UTP + Formate <=> dUTP + CO2 + H2O (R11635, EC 1.1.98.6). Catalysed by ribonucleoside-triphosphate reductase (formate): nrdD.
- CTP <=> dCTP. CTP + Formate <=> dCTP + CO2 + H2O (R11636, EC 1.1.98.6). Catalysed by ribonucleoside-triphosphate reductase (formate): nrdD.
- L-Serine <=> Dehydroalanine. L-Serine <=> Dehydroalanine + H2O (R00590, EC 4.3.1.17). Catalysed by L-serine dehydratase: sdaA1, sdaA2.
- L-Serine <=> L-Cysteine. L-Serine + Hydrogen sulfide <=> L-Cysteine + H2O (R00891, EC 4.2.1.22). Catalysed by cystathionine beta-synthase: CULC0102_0772.
- L-Serine <=> 5,10-Methylenetetrahydromethanopterin. L-Serine + 5,6,7,8-Tetrahydromethanopterin <=> 5,10-Methylenetetrahydromethanopterin + Glycine + H2O (R09099, EC 2.1.2.1). Catalysed by glycine hydroxymethyltransferase: glyA.
- Chitobiose <=> N-Acetyl-D-glucosamine. Chitobiose + H2O <=> 2 N-Acetyl-D-glucosamine (R00022, EC 3.2.1.52). Catalysed by beta-N-acetylhexosaminidase: CULC0102_2162.
- Uroporphyrinogen I <=> Coproporphyrinogen I. Uroporphyrinogen I <=> Coproporphyrinogen I + 4 CO2 (R04972, EC 4.1.1.37). Catalysed by uroporphyrinogen decarboxylase: hemE.
- Protoporphyrin <=> Magnesium protoporphyrin. ATP + Protoporphyrin + Magnesium cation + H2O <=> ADP + Orthophosphate + Magnesium protoporphyrin + 2 H+ (R03877, EC 6.6.1.1). Catalysed by magnesium chelatase subunit I: CULC0102_1518.
- Heme <=> Heme O. Heme + H2O + trans,trans-Farnesyl diphosphate <=> Heme O + Diphosphate (R07411, EC 2.5.1.141). Catalysed by heme o synthase: CULC0102_1327.
- Heme O <=> Heme A. Heme O + H2O + 2 Acceptor <=> Heme A + 2 Reduced acceptor (R07412, EC 1.17.99.9). Catalysed by heme a synthase: CULC0102_1326.
- Heme <=> Biliverdin. Heme + 6 Reduced ferredoxin + 3 Oxygen + 6 H+ <=> Biliverdin + Fe2+ + CO + 6 Oxidized ferredoxin + 3 H2O (R11579, EC 1.14.15.20). Catalysed by heme oxygenase (biliverdin-producing, ferredoxin): hmuO (CULC0102_1701).
- Hydroxyproline <=> L-1-Pyrroline-3-hydroxy-5-carboxylate. Hydroxyproline + NAD+ <=> L-1-Pyrroline-3-hydroxy-5-carboxylate + NADH + H+ (R03291, EC 1.5.1.2). Catalysed by pyrroline-5-carboxylate reductase: proC.
- Hydroxyproline <=> L-1-Pyrroline-3-hydroxy-5-carboxylate. Hydroxyproline + NADP+ <=> L-1-Pyrroline-3-hydroxy-5-carboxylate + NADPH + H+ (R03293, EC 1.5.1.2). Catalysed by pyrroline-5-carboxylate reductase: proC.
- alpha-D-Ribose 1-phosphate <=> D-Ribose 5-phosphate (R01057, EC 5.4.2.2). Catalysed by phosphoglucomutase: pgm.
- UMP <=> UTP. UTP + H2O <=> UMP + Diphosphate (R00662, EC 3.6.1.-). Catalysed by nucleoside triphosphate pyrophosphatase: CULC0102_0640.

Name of this pathway: Metabolic pathways - Corynebacterium ulcerans 0102
KEGG pathway cue01100
